# Nitrogen cycle - Dyadobacter fanqingshengii
KEGG pathway dfq01310
Organism: Dyadobacter fanqingshengii (Prokaryotes > Bacteria > Bacteroidota > Dyadobacter)
Genes are placed on KEGG's reference pathway by orthology. The organism may not use every step.
Class: Pathway map

[Assimilatory nitrate reduction, nitrate => ammonia (module M00531, partly present)]
1. Nitrate => Nitrite. Nitrite + H2O + 2 Oxidized ferredoxin <=> Nitrate + 2 Reduced ferredoxin (R00791, EC 1.7.7.2). Catalysed by ferredoxin-nitrate reductase: NFI81_07900.
2. Nitrite => Ammonia. Ammonia + 3 NAD+ + 2 H2O <=> Nitrite + 3 NADH + 3 H+ (R00787, EC 1.7.1.15). Catalysed by nitrite reductase (NADH) large subunit: nirB (NFI81_07880); nitrite reductase (NADH) small subunit: nirD (NFI81_07875).
